Cardiolipin Biosynthesis CL(a-13:0/i-24:0/a-13:0/i-12:0)[rac] (SMP0492145)

Organism: Homo sapiens
Category: Metabolite Pathway / Metabolic

Summary:
Cardiolipin (CL) is an important component of the inner mitochondrial membrane where it constitutes about 20% of the total lipid composition. It is essential for the optimal function of numerous enzymes that are involved in mitochondrial energy metabolism (Wikipedia). Cardiolipin biosynthesis occurs mainly in the mitochondria, but there also exists an alternative synthesis route for CDP-diacylglycerol that takes place in the endoplasmic reticulum. This second route may supplement this pathway. All membrane-localized enzymes are coloured dark green in the image. First, dihydroxyacetone phosphate (or glycerone phosphate) from glycolysis is used by the cytosolic enzyme glycerol-3-phosphate dehydrogenase [NAD(+)] to synthesize sn-glycerol 3-phosphate. Second, the mitochondrial outer membrane enzyme glycerol-3-phosphate acyltransferase esterifies an acyl-group to the sn-1 position of sn-glycerol 3-phosphate to form 1-acyl-sn-glycerol 3-phosphate (lysophosphatidic acid or LPA). Third, the enzyme 1-acyl-sn-glycerol-3-phosphate acyltransferase converts LPA into phosphatidic acid (PA or 1,2-diacyl-sn-glycerol 3-phosphate) by esterifying an acyl-group to the sn-2 position of the glycerol backbone. PA is then transferred to the inner mitochondrial membrane to continue cardiolipin synthesis. Fourth, magnesium-dependent phosphatidate cytidylyltransferase catalyzes the conversion of PA into CDP-diacylglycerol. Fifth, CDP-diacylglycerol--glycerol-3-phosphate 3-phosphatidyltransferase synthesizes phosphatidylglycerophosphate (PGP). Sixth, phosphatidylglycerophosphatase and protein-tyrosine phosphatase dephosphorylates PGP to form phosphatidylglycerol (PG). Last, cardiolipin synthase catalyzes the synthesis of cardiolipin by transferring a phosphatidyl group from a second CDP-diacylglycerol to PG. It requires a divalent metal cation cofactor.

Reactions among these elements:
1. Dihydroxyacetone phosphate + NADH => Glycerol 3-phosphate + NAD; enzyme: Glycerol-3-phosphate dehydrogenase [NAD(+)], cytoplasmic (GPD1)
2. Anteisotridecanoyl-CoA + Glycerol 3-phosphate => Coenzyme A + LysoPA(a-13:0/0:0); enzyme: Glycerol-3-phosphate acyltransferase (GPAM)
3. LysoPA(a-13:0/0:0) + Isotetracosanoyl-CoA => PA(a-13:0/i-24:0) + Coenzyme A; enzyme: 1-Acyl-sn-glycerol-3-phosphate acyltransferase epsilon (AGPAT5)
4. Cytidine triphosphate + PA(a-13:0/i-24:0) => Pyrophosphate + CDP-DG(a-13:0/i-24:0); enzyme: Phosphatidate cytidylyltransferase 2 (CDS2)
5. CDP-DG(a-13:0/i-24:0) + Glycerol 3-phosphate => PGP(a-13:0/i-24:0) + Cytidine monophosphate; enzyme: CDP-diacylglycerol--glycerol-3-phosphate 3-phosphatidyltransferase, mitochondrial (PGS1)

Proteins:
Glycerol-3-phosphate dehydrogenase [NAD(+)], cytoplasmic (GPD1, P21695); 1-Acyl-sn-glycerol-3-phosphate acyltransferase epsilon (AGPAT5, Q9NUQ2); Phosphatidate cytidylyltransferase 2 (CDS2, O95674); CDP-diacylglycerol--glycerol-3-phosphate 3-phosphatidyltransferase, mitochondrial (PGS1, Q32NB8); Phosphatidylglycerophosphatase and protein-tyrosine phosphatase 1 (PTPMT1, Q8WUK0); Cardiolipin synthase (CRLS1, Q9UJA2); Glycerol-3-phosphate acyltransferase

Genes in the diagram:
GPAM

Metabolites:
Anteisotridecanoyl-CoA; CDP-DG(a-13:0/i-12:0); CDP-DG(a-13:0/i-24:0); Coenzyme A; Cytidine monophosphate; Cytidine triphosphate; Dihydroxyacetone phosphate; Glycerol 3-phosphate; Hydrogen Ion; Isotetracosanoyl-CoA; LysoPA(a-13:0/0:0); NAD; NADH; PA(a-13:0/i-24:0); PG(16:0/16:0); PGP(a-13:0/i-24:0); Phosphate; Pyrophosphate; Water

References:
PMID 16678169, PMID 21173190, PMID 22409430, PMID 16460752, PMID 18238778, PMID 24549054, PMID 7772607, PMID 14702039, PMID 17974005